# Fructose and mannose metabolism - Agarivorans sp. Z349TD_7
KEGG pathway agaz00051
Organism: Agarivorans sp. Z349TD_7 (Prokaryotes > Bacteria > other Gammaproteobacteria > Agarivorans)
Derived from the reference map by orthology, which does not show that the pathway is active here.
Only part of this genome's gene assignments is listed here.
Class: Metabolism > Carbohydrate metabolism

Reactions
- D-Fructose 1,6-bisphosphate <=> D-Glyceraldehyde 3-phosphate. D-Fructose 1,6-bisphosphate <=> Glycerone phosphate + D-Glyceraldehyde 3-phosphate (R01068, EC 4.1.2.13). Catalysed by fructose-bisphosphate aldolase, class II: fbaA (ACRRSZ_12150).
- D-Fructose 1-phosphate <=> Glycerone phosphate + D-Glyceraldehyde (R02568, EC 4.1.2.13). Catalysed by fructose-bisphosphate aldolase, class II: fbaA.
